# Cardiolipin Biosynthesis CL(i-13:0/a-17:0/i-15:0/a-17:0)[rac] (PW577918)

Organism: Bos taurus
Category: Metabolic
Propagated by homology from PW374187

## Summary
Cardiolipin (CL) is an important component of the inner mitochondrial membrane where it constitutes about 20% of the total lipid composition. It is essential for the optimal function of numerous enzymes that are involved in mitochondrial energy metabolism (Wikipedia). Cardiolipin biosynthesis occurs mainly in the mitochondria, but there also exists an alternative synthesis route for CDP-diacylglycerol that takes place in the endoplasmic reticulum. This second route may supplement this pathway. All membrane-localized enzymes are coloured dark green in the image. First, dihydroxyacetone phosphate (or glycerone phosphate) from glycolysis is used by the cytosolic enzyme glycerol-3-phosphate dehydrogenase [NAD(+)] to synthesize sn-glycerol 3-phosphate. Second, the mitochondrial outer membrane enzyme glycerol-3-phosphate acyltransferase esterifies an acyl-group to the sn-1 position of sn-glycerol 3-phosphate to form 1-acyl-sn-glycerol 3-phosphate (lysophosphatidic acid or LPA). Third, the enzyme 1-acyl-sn-glycerol-3-phosphate acyltransferase converts LPA into phosphatidic acid (PA or 1,2-diacyl-sn-glycerol 3-phosphate) by esterifying an acyl-group to the sn-2 position of the glycerol backbone. PA is then transferred to the inner mitochondrial membrane to continue cardiolipin synthesis. Fourth, magnesium-dependent phosphatidate cytidylyltransferase catalyzes the conversion of PA into CDP-diacylglycerol. Fifth, CDP-diacylglycerol--glycerol-3-phosphate 3-phosphatidyltransferase synthesizes phosphatidylglycerophosphate (PGP). Sixth, phosphatidylglycerophosphatase and protein-tyrosine phosphatase dephosphorylates PGP to form phosphatidylglycerol (PG). Last, cardiolipin synthase catalyzes the synthesis of cardiolipin by transferring a phosphatidyl group from a second CDP-diacylglycerol to PG. It requires a divalent metal cation cofactor.

## Reactions among these elements
1. Dihydroxyacetone phosphate + NADH => Glycerol 3-phosphate + NAD; catalyst: Glycerol-3-phosphate dehydrogenase [NAD(+)], cytoplasmic (GPD1)
2. Isotridecanoyl-CoA + Glycerol 3-phosphate => Coenzyme A + LysoPA(i-13:0/0:0); catalyst: Glycerol-3-phosphate acyltransferase
3. LysoPA(i-13:0/0:0) + Anteisoheptadecanoyl-CoA => PA(i-13:0/a-17:0) + Coenzyme A; catalyst: 1-Acyl-sn-glycerol-3-phosphate acyltransferase epsilon
4. Cytidine triphosphate + PA(i-13:0/a-17:0) => Pyrophosphate + CDP-DG(i-13:0/a-17:0); catalyst: Phosphatidate cytidylyltransferase 2
5. CDP-DG(i-13:0/a-17:0) + Glycerol 3-phosphate => PGP(i-13:0/a-17:0) + Cytidine monophosphate; catalyst: CDP-diacylglycerol--glycerol-3-phosphate 3-phosphatidyltransferase, mitochondrial

## Proteins
Glycerol-3-phosphate dehydrogenase [NAD(+)], cytoplasmic (GPD1, Q5EA88); Glycerol-3-phosphate dehydrogenase [NAD(+)], cytoplasmic (GPD1, Q2HJE6); Phosphatidate cytidylyltransferase 2 (CDS2, A0JNC1); CDP-diacylglycerol--glycerol-3-phosphate 3-phosphatidyltransferase, mitochondrial (PGS1, Q2KJ28); Glycerol-3-phosphate acyltransferase; 1-Acyl-sn-glycerol-3-phosphate acyltransferase epsilon; Phosphatidylglycerophosphatase and protein-tyrosine phosphatase 1; Cardiolipin synthase

## Genes in the diagram
GPAM, AGPAT4, PTPMT1, CRLS1

## Metabolites
Anteisoheptadecanoyl-CoA; CDP-DG(i-13:0/a-17:0); CDP-DG(i-15:0/a-17:0); Coenzyme A; Cytidine monophosphate; Cytidine triphosphate; Dihydroxyacetone phosphate; Glycerol 3-phosphate; Hydrogen Ion; Isotridecanoyl-CoA; LysoPA(i-13:0/0:0); NAD; NADH; PA(i-13:0/a-17:0); PG(16:0/16:0); PGP(i-13:0/a-17:0); Phosphate; Pyrophosphate; Water